Core39765.1 SEED model (ModelSEED/ProjectNotebooks): Reactions with no subsystem (part 3 of 3)
Organism: Hydrogenovibrio crunogenus
443 reactions and 256 genes.

reaction | equation | compartment | EC | gene rule | PMID
Proton sodium antiport | H+ [cytosol] + Na+ [extracellular] <-> H+ [extracellular] + Na+ [cytosol] | several | - | peg.558 | -
Dipeptide transport via ABC system (gly-met) | H2O [cytosol] + ATP [cytosol] + Gly-Met [extracellular] -> ADP [cytosol] + Phosphate [cytosol] + H+ [cytosol] + Gly-Met [cytosol] | several | 3.6.3.23, 3.A.1.5.- | peg.863 | -
S-aminomethyldihydrolipoylprotein:(6S)-tetrahydrofolate | Tetrahydrofolate + S-Aminomethyldihydrolipoylprotein -> NH3 + 5-10-Methylenetetrahydrofolate + Dihydrolipolprotein | cytosol | 2.1.2.10 | peg.400 | -
5-methyltetrahydrofolate:NADP+ oxidoreductase | NADP + 5-Methyltetrahydrofolate <-> NADPH + H+ + 5-10-Methylenetetrahydrofolate | cytosol | 1.5.1.20 | GAP FILLING | -
2'-Deoxycytidine diphosphate:oxidized-thioredoxin 2'-oxidoreductase | CDP + trdrd -> H2O + dCDP + trdox | cytosol | 1.17.4.1 | (peg.240) or (peg.497) | -
Gly-Try ABC transporters | H2O [cytosol] + ATP [cytosol] + Gly-Tyr [extracellular] -> ADP [cytosol] + Phosphate [cytosol] + Gly-Tyr [cytosol] | several | 3.A.1.5.- | peg.863 | -
Phospholipase A1 (phosphatidylglycerol, n-C14:1) (periplasm) | H2O + Phosphatidylglycerol ditetradec-7-enoyl <-> H+ + tetradecenoate + 2-Acyl-sn-glycero-3-phosphoglycerol tetradec-7-enoyl | cytosol | 3.1.1.32 | peg.155 | -
Phospholipase A2 (phosphatidate, n-C14:1) (periplasm) | H2O + 1,2-ditetradec-7-enoyl-sn-glycerol 3-phosphate <-> H+ + tetradecenoate + 1-tetradec-7-enoyl-sn-glycerol 3-phosphate | cytosol | 3.1.1.4 | peg.155 | -
Phospholipase A1 (phosphatidate, n-C14:1) (periplasm) | H2O + 1,2-ditetradec-7-enoyl-sn-glycerol 3-phosphate <-> H+ + tetradecenoate + 2-tetradec-7-enoyl-sn-glycerol 3-phosphate | cytosol | 3.1.1.32 | peg.155 | -
Phospholipase A1 (phosphatidylethanolamine, n-C14:1) (periplasm) | H2O + phosphatidylethanolamine ditetradec-7-enoyl <-> H+ + tetradecenoate + 2-Acyl-sn-glycero-3-phosphoethanolamine tetradec-7-enoyl | cytosol | 3.1.1.32 | peg.155 | -
Phospholipase A2 (phosphatidylethanolamine, n-C14:1) (periplasm) | H2O + phosphatidylethanolamine ditetradec-7-enoyl <-> H+ + tetradecenoate + 1-Acyl-sn-glycero-3-phosphoethanolamine tetradec-7-enoyl | cytosol | 3.1.1.4 | peg.155 | -
Phospholipase A2 (phosphatidylglycerol, n-C14:1) (periplasm) | H2O + Phosphatidylglycerol ditetradec-7-enoyl <-> H+ + tetradecenoate + 1-Acyl-sn-glycero-3-phosphoglycerol tetradec-7-enoyl | cytosol | 3.1.1.4 | peg.155 | -
1-tetradec-7-enoyl-sn-glycerol 3-phosphate O-acyltransferase (n-C14:1) | Tetradecenoyl-ACP + 1-tetradec-7-enoyl-sn-glycerol 3-phosphate -> ACP + 1,2-ditetradec-7-enoyl-sn-glycerol 3-phosphate | cytosol | 2.3.1.51 | peg.21 | -
CDP-diacylglycerol synthetase (n-C14:1) | CTP + 1,2-ditetradec-7-enoyl-sn-glycerol 3-phosphate <-> PPi + CDP-1,2-ditetradec-7-enoylglycerol | cytosol | 2.7.7.41 | peg.1090 | -
Phosphatidylserine syntase (n-C14:1) | L-Serine + CDP-1,2-ditetradec-7-enoylglycerol -> CMP + H+ + phosphatidylserine ditetradec-7-enoyl | cytosol | 2.7.8.8 | peg.889 | -
Phosphatidylglycerol synthase (n-C14:1) | Glycerol-3-phosphate + CDP-1,2-ditetradec-7-enoylglycerol <-> CMP + Phosphatidylglycerophosphate ditetradec-7-enoyl | cytosol | 2.7.8.5 | peg.2105 | -
diacylglycerol kinase (n-C14:1) | ATP + 1,2-Diacyl-sn-glycerol ditetradec-7-enoyl <-> ADP + 1,2-ditetradec-7-enoyl-sn-glycerol 3-phosphate | cytosol | 2.7.1.107 | peg.1004 | -
mRNA synthesis | 0.7706 ATP + 0.9496 GTP + 0.5853 CTP + 0.6331 UTP <-> 2.9386 PPi + mRNA | cytosol | - | peg.1288 and peg.1435 and peg.1856 and peg.196 and peg.2055 and peg.2079 and peg.2138 and peg.453 and peg.454 and peg.712 | -
UDP-N-acetyl-D-glucosamine 4-epimerase | UDP-N-acetylglucosamine <-> UDP-N-acetyl-D-galactosamine | cytosol | 5.1.3.7 | (peg.1631) or (peg.319) or (peg.327) | -
acyl-CoA dehydrogenase (dodecanoyl-CoA) | NADH + H+ + (2E)-Dodecenoyl-CoA -> NAD + Lauroyl-CoA | cytosol | 1.3.99.3 | peg.784 | -
NADH dehydrogenase (ubiquinone-8 & 3.5 protons) | NADH [cytosol] + 4.5 H+ [cytosol] + Ubiquinone-8 [cytosol] <-> NAD [cytosol] + 3.5 H+ [extracellular] + Ubiquinol-8 [cytosol] | several | 1.6.5.3 | peg.1751 and peg.1752 and peg.1753 and peg.1754 and peg.1755 and peg.1756 and peg.1757 and peg.1758 and peg.1759 and peg.1760 and peg.1761 and peg.1762 and peg.1763 and peg.1764 | -
3-phenylpropionate transport via proton symport, reversible | H+ [extracellular] + Phenylpropanoate [extracellular] <-> H+ [cytosol] + Phenylpropanoate [cytosol] | several | - | peg.514 | -
Dipeptide transport via ABC system (ala-his) | H2O [cytosol] + ATP [cytosol] + Ala-His [extracellular] -> ADP [cytosol] + Phosphate [cytosol] + H+ [cytosol] + Ala-His [cytosol] | several | 3.6.3.23, 3.A.1.5.- | peg.863 | -
NADH dehydrogenase (ubiquinone-8 ) | NADH + H+ + Ubiquinone-8 -> NAD + Ubiquinol-8 | cytosol | 1.6.5.3 | (peg.1163) or (peg.1912) | -
Dipeptide transport via ABC system (gly-glu) | H2O [cytosol] + ATP [cytosol] + gly-glu-L [extracellular] -> ADP [cytosol] + Phosphate [cytosol] + H+ [cytosol] + gly-glu-L [cytosol] | several | - | peg.863 | -
acyl-CoA dehydrogenase (hexadecanoyl-CoA) | NADH + H+ + (2E)-Hexadecenoyl-CoA -> NAD + Palmitoyl-CoA | cytosol | 1.3.99.3 | peg.784 | -
manganese transport in via proton symport | Mn2+ [extracellular] + H+ [extracellular] -> Mn2+ [cytosol] + H+ [cytosol] | several | 2.A.55.-.- | peg.2100 | -
Gly-Leu ABC transporters | H2O [cytosol] + ATP [cytosol] + Gly-Leu [extracellular] -> ADP [cytosol] + Phosphate [cytosol] + Gly-Leu [cytosol] | several | 3.A.1.5.- | peg.863 | -
2'-Deoxyuridine 5'-diphosphate:oxidized-thioredoxin | UDP + trdrd -> H2O + dUDP + trdox | cytosol | 1.17.4.1 | (peg.240) or (peg.497) | -
ATP:dTMP phosphotransferase | ATP + dUMP <-> ADP + dUDP | cytosol | 2.7.4.4 | peg.1087 | -
NAD kinase (dTTP) | NAD + TTP <-> NADP + dTDP | cytosol | 2.7.1.23 | peg.1708 | -
rhamnosyltransferase I (LPS core biosynthesis) | dTDP-rhamnose + kdo-phospho-heptosyl-phospho-heptosyl-heptosyl-kdo2-lipidA <-> dTDP + inner core oligosaccharide lipid A | cytosol | - | INITIAL GAP FILLING | -
glucosyltransferase I (LPS core synthesis) | UDP-glucose + inner core oligosaccharide lipid A <-> UDP + glucosyl-inner core oligosaccharide lipid A | cytosol | 2.4.1.- | INITIAL GAP FILLING | -
galactosyltransferase I (LPS core synthesis) | UDP-glucose + glucosyl-inner core oligosaccharide lipid A <-> UDP + galactosyl-glucosyl-inner core oligosaccharide lipid A | cytosol | 2.4.1.- | INITIAL GAP FILLING | -
glucosyltransferase II (LPS core synthesis) | UDP-glucose + galactosyl-glucosyl-inner core oligosaccharide lipid A <-> UDP + glucosyl-galactosyl-glucosyl-inner core oligosaccharide lipid A | cytosol | 2.4.1.- | INITIAL GAP FILLING | -
glucosyltransferase III (LPS core synthesis) | UDP-glucose + glucosyl-galactosyl-glucosyl-inner core oligosaccharide lipid A <-> UDP + glucosyl-glucosyl-galactosyl-glucosyl-inner core oligosaccharide lipid A | cytosol | 2.4.1.- | INITIAL GAP FILLING | -
heptosyltransferase IV (LPS core synthesis) | ADP-L-glycero-D-manno-heptose + glucosyl-glucosyl-galactosyl-glucosyl-inner core oligosaccharide lipid A <-> ADP + core oligosaccharide lipid A | cytosol | 2.4.1.56 | INITIAL GAP FILLING | -
Manganese-ABC transport | H2O [cytosol] + ATP [cytosol] + Mn2+ [extracellular] -> ADP [cytosol] + Phosphate [cytosol] + Mn2+ [cytosol] + H+ [cytosol] | several | 3.6.3.35, 3.A.1.15.-, 7.2.2.c | peg.481 and peg.483 and peg.484 | -
Succinate-semialdehyde:NADP+ oxidoreductase | H2O + NADP + 4-Oxobutanoate <-> NADPH + Succinate + 2 H+ | cytosol | 1.2.1.16 | (peg.2156) or (peg.625) | -
fumarate reductase | Fumarate + Menaquinol 8 <-> Succinate + Menaquinone 8 | cytosol | 1.3.99.1 | (peg.1204) or (peg.1204 and peg.1205) | -
fumarate reductase | Fumarate + 2-Demethylmenaquinol 8 <-> Succinate + 2-Demethylmenaquinone 8 | cytosol | 1.3.99.1 | (peg.1204) or (peg.1204 and peg.1205) | -
succinate dehydrogenase (irreversible) | Succinate + Ubiquinone-8 <-> Fumarate + Ubiquinol-8 | cytosol | 1.3.99.1 | (peg.1204) or (peg.1204 and peg.1205) | -
Isocitrate glyoxylate-lyase | Isocitrate <-> Succinate + Glyoxalate | cytosol | 4.1.3.1 | GAP FILLING | -
Glycolate:NAD+ oxidoreductase | NAD + Glycolate <-> NADH + Glyoxalate + H+ | cytosol | 1.1.1.26 | GAP FILLING | -
NADH dehydrogenase (demethylmenaquinone-8 & 0 protons) | NADH + H+ + 2-Demethylmenaquinone 8 -> NAD + 2-Demethylmenaquinol 8 | cytosol | 1.6.5.3 | (peg.1163) or (peg.1912) | -
S-adenosylmethione:2-demethylmenaquinone methyltransferase | S-Adenosyl-L-methionine + 2-Demethylmenaquinone 8 -> S-Adenosyl-homocysteine + H+ + Menaquinone 8 | cytosol | - | peg.69 | -
Methyltransferase | S-Adenosyl-homocysteine + H+ + 5-Methyltetrahydropteroyltri-L-glutamate <-> S-Adenosyl-L-methionine + Tetrahydropteroyltri-L-glutamate | cytosol | 2.1.1.- | peg.730 | -
Biotin synthase | S-Adenosyl-L-methionine + S + Dethiobiotin -> L-Methionine + H+ + BIOT + 5'-Deoxyadenosine | cytosol | 2.8.1.6 | peg.1260 | -
2-octaprenyl-6-hydroxyphenol methylase | S-Adenosyl-L-methionine + 2-Octaprenyl-6-hydroxyphenol <-> S-Adenosyl-homocysteine + H+ + 2-Octaprenyl-6-methoxyphenol | cytosol | 2.1.1.64 | INITIAL GAP FILLING | -
3-demethylubiquinone-9 3-o-methyltransferase | S-Adenosyl-L-methionine + 2-Octaprenyl-3-methyl-5-hydroxy-6-methoxy-1,4-benzoquinone <-> S-Adenosyl-homocysteine + Ubiquinone-8 | cytosol | 2.1.1.64 | GAP FILLING | -
NADH dehydrogenase (menaquinone-8 & 0 protons) | NADH + H+ + Menaquinone 8 -> NAD + Menaquinol 8 | cytosol | 1.6.5.3 | (peg.1163) or (peg.1912) | -
cytochrome oxidase bd (menaquinol-8: 2 protons) | 0.5 O2 [cytosol] + 2 H+ [cytosol] + Menaquinol 8 [cytosol] -> H2O [cytosol] + 2 H+ [extracellular] + Menaquinone 8 [cytosol] | several | - | (peg.1202) or (peg.1943) or (peg.1944) | -
Nitrate reductase (Menaquinol-8) | 2 H+ [cytosol] + Nitrate [cytosol] + Menaquinol 8 [cytosol] <-> H2O [cytosol] + 2 H+ [extracellular] + Nitrite [cytosol] + Menaquinone 8 [cytosol] | several | - | (peg.2311) or (peg.2314) | -
ammonium-hydroxide:NADP+ oxidoreductase | 3 NADH + 5 H+ + Nitrite -> 2 H2O + 3 NAD + NH3 | cytosol | 1.7.1.4 | peg.2311 and peg.2312 and peg.2314 | -
Nitrate reductase (Ubiquinol-8) | 2 H+ [cytosol] + Nitrate [cytosol] + Ubiquinol-8 [cytosol] <-> H2O [cytosol] + 2 H+ [extracellular] + Nitrite [cytosol] + Ubiquinone-8 [cytosol] | several | 1.7.99.4 | peg.2311 | -
ammonium-hydroxide:NAD(P)+ oxidoreductase | 3 NADPH + 5 H+ + Nitrite -> 2 H2O + 3 NADP + NH3 | cytosol | 1.7.1.4 | (peg.2312) or (peg.2314) | -
dihydroorotic acid (menaquinone-8) | S-Dihydroorotate + Menaquinone 8 -> Orotate + Menaquinol 8 | cytosol | 1.3.3.1 | peg.1289 | -
Orotidine-5'-phosphate:pyrophosphate phosphoribosyltransferase | PRPP + Orotate -> PPi + Orotidylic acid | cytosol | 2.4.2.10 | peg.633 | -
Orotidine-5'-phosphate carboxy-lyase | H+ + Orotidylic acid -> CO2 + UMP | cytosol | 4.1.1.23 | peg.549 | -
Hydrogenase (menaquinone8: 2 protons) | 2 H+ [cytosol] + H2 [cytosol] + Menaquinone 8 [cytosol] -> 2 H+ [extracellular] + Menaquinol 8 [cytosol] | several | 1.18.99.1 | peg.1194 and peg.1195 | -
Hydrogenase (Demethylmenaquinone-8: 2 protons) | 2 H+ [cytosol] + H2 [cytosol] + 2-Demethylmenaquinone 8 [cytosol] -> 2 H+ [extracellular] + 2-Demethylmenaquinol 8 [cytosol] | several | 1.18.99.1 | peg.1194 and peg.1195 | -
Lead (Pb+2) ABC transporter | H2O [cytosol] + ATP [cytosol] + Pb [cytosol] -> ADP [cytosol] + Phosphate [cytosol] + H+ [cytosol] + Pb [extracellular] | several | - | (peg.1069) or (peg.1408) or (peg.1891) | -
Dipeptide transport via ABC system (ala-asp) | H2O [cytosol] + ATP [cytosol] + ala-L-asp-L [extracellular] -> ADP [cytosol] + Phosphate [cytosol] + H+ [cytosol] + ala-L-asp-L [cytosol] | several | 3.6.3.23, 3.A.1.5.- | peg.863 | -
carbamate hydro-lyase | H2O + Cyanate -> Carbamate | cytosol | 4.2.1.104 | peg.786 | -
carbamate hydro-lyase | 2 H+ + Carbamate <-> CO2 + NH3 | cytosol | 4.2.1.104 | none (spontaneous) | -
ATP:nicotinamide-nucleotide adenylyltransferase | ATP + Nicotinamide ribonucleotide <-> NAD + PPi | cytosol | 2.7.7.1 | peg.150 | -
glutathione:NADP+ oxidoreductase | NADP + 2 GSH <-> NADPH + H+ + Oxidized glutathione | cytosol | 1.8.1.7 | peg.2242 | -
potassium transport out via proton antiport | H+ [extracellular] + K+ [cytosol] <-> H+ [cytosol] + K+ [extracellular] | several | 2.A.37.-.- | peg.2194 | -
chromate transport out via proton antiport | H+ [extracellular] + chromate [cytosol] <-> H+ [cytosol] + chromate [extracellular] | several | 2.A.51.-.- | peg.307 | -
Dipeptide transport via ABC system (cgly) | H2O [cytosol] + ATP [cytosol] + Cys-Gly [extracellular] -> ADP [cytosol] + Phosphate [cytosol] + H+ [cytosol] + Cys-Gly [cytosol] | several | 3.6.3.23, 3.A.1.5.- | peg.863 | -
Gly-Phe ABC transporters | H2O [cytosol] + ATP [cytosol] + Gly-Phe [extracellular] -> ADP [cytosol] + Phosphate [cytosol] + Gly-Phe [cytosol] | several | 3.A.1.5.- | peg.863 | -
biotin-carboxyl-carrier-protein:carbon-dioxide ligase (ADP-forming) | ATP + H2CO3 + Holo-[carboxylase] <-> ADP + Phosphate + H+ + Carboxybiotin-carboxyl-carrier protein | cytosol | 6.3.4.14 | peg.690 | -
P1,P4-Bis(5'-nucleosyl)-tetraphosphate nucleotidebisphosphohydrolase | H2O + AppppA -> 2 ADP | cytosol | 3.6.1.41 | peg.353 | -
hydrogen peroxide reductase (thioredoxin) | H2O2 + trdrd -> 2 H2O + trdox | cytosol | 1.11.1.- | (peg.1549) or (peg.2003) or (peg.2255) or (peg.2282) or (peg.617) | -
(S)-Dihydroorotate:oxygen oxidoreductase | O2 + S-Dihydroorotate -> H2O2 + Orotate | cytosol | 1.3.3.1 | peg.1289 | -
trans,trans-Farnesyl-diphosphate:isopentenyl-diphosphate | Isopentenyldiphosphate + Farnesyldiphosphate -> PPi + Geranylgeranyl diphosphate | cytosol | 2.5.1.29 | peg.1552 | -
GGTT | Isopentenyldiphosphate + Geranylgeranyl diphosphate -> PPi + pendp | cytosol | 2.5.1.81 | peg.1552 | -
PPTT | Isopentenyldiphosphate + pendp -> PPi + all-trans-Hexaprenyl diphosphate | cytosol | 2.5.1.33 | peg.1552 | -
trans-hexaprenyltranstransferase | Isopentenyldiphosphate + all-trans-Hexaprenyl diphosphate -> PPi + all-trans-Heptaprenyl diphosphate | cytosol | 2.5.1.30 | peg.1552 | -
rxn12008 | Isopentenyldiphosphate + all-trans-Heptaprenyl diphosphate -> PPi + Farnesylfarnesylgeraniol | cytosol | 2.5.1.- | peg.1552 | -
1,4-dihydroxy-2-naphthoate octaprenyltransferase | H+ + 1-4-Dihydroxy-2-naphthoate + Farnesylfarnesylgeraniol -> CO2 + PPi + 2-Demethylmenaquinol 8 | cytosol | 2.5.1.74 | peg.867 | -
Dipeptide transport via ABC system (ala-thr) | H2O [cytosol] + ATP [cytosol] + ala-L-Thr-L [extracellular] -> ADP [cytosol] + Phosphate [cytosol] + H+ [cytosol] + ala-L-Thr-L [cytosol] | several | 3.A.1.5.- | peg.863 | -
acyl-CoA dehydrogenase (decanoyl-CoA) | NADH + H+ + (2E)-Decenoyl-CoA -> NAD + Decanoyl-CoA | cytosol | 1.3.99.3 | peg.784 | -
adenylate kinase (Inorganic triphosphate) | AMP + H+ + Triphosphate <-> ADP + PPi | cytosol | 2.7.4.3 | peg.3 | -
Carbonic acid hydro-lyase | H+ + H2CO3 <-> H2O + CO2 | cytosol | 4.2.1.1 | peg.87 | -
Dipeptide transport via ABC system (ala-glu) | H2O [cytosol] + ATP [cytosol] + ala-L-glu-L [extracellular] -> ADP [cytosol] + Phosphate [cytosol] + H+ [cytosol] + ala-L-glu-L [cytosol] | several | 3.A.1.5.- | peg.863 | -
Dipeptide transport via ABC system (gly-gln) | H2O [cytosol] + ATP [cytosol] + Gly-Gln [extracellular] -> ADP [cytosol] + Phosphate [cytosol] + H+ [cytosol] + Gly-Gln [cytosol] | several | 3.6.3.23, 3.A.1.5.- | peg.863 | -
Dipeptide transport via ABC system (gly-pro-L) | H2O [cytosol] + ATP [cytosol] + gly-pro-L [extracellular] -> ADP [cytosol] + Phosphate [cytosol] + H+ [cytosol] + gly-pro-L [cytosol] | several | 3.A.1.5.- | peg.863 | -
aminopeptidase | H2O + gly-pro-L -> Glycine + H+ + L-Proline | cytosol | 3.4.11.2 | (peg.1655) or (peg.255) or (peg.844) | -
ITP:cytidine 5'-phosphotransferase | ITP + Cytidine <-> CMP + IDP | cytosol | 2.7.1.48 | peg.544 | -
acyl-CoA dehydrogenase (hexanoyl-CoA) | NADH + H+ + (2E)-Hexenoyl-CoA -> NAD + Hexanoyl-CoA | cytosol | 1.3.99.3 | peg.784 | -
hydrogenase (ubiquinone-8: 2 protons) | 2 H+ [cytosol] + H2 [cytosol] + Ubiquinone-8 [cytosol] -> 2 H+ [extracellular] + Ubiquinol-8 [cytosol] | several | 1.18.99.1 | peg.1194 and peg.1195 | -
cadminum transport out via antiport | H+ [extracellular] + K+ [extracellular] + Cd2+ [cytosol] <-> H+ [cytosol] + K+ [cytosol] + Cd2+ [extracellular] | several | - | (peg.1595) or (peg.1967) | -
Dipeptide transport via ABC system (gly-asn) | H2O [cytosol] + ATP [cytosol] + gly-asn-L [extracellular] -> ADP [cytosol] + Phosphate [cytosol] + H+ [cytosol] + gly-asn-L [cytosol] | several | 3.A.1.5.- | peg.863 | -
Pyrophosphate phosphohydrolase | H2O + PPi -> 2 Phosphate + 2 H+ | cytosol | 3.6.1.1 | peg.1666 | -
PIt6 | Phosphate [cytosol] + H+ [cytosol] -> Phosphate [extracellular] + H+ [extracellular] | several | 2.A.20.-.- | peg.959 | -
cadmium transport out via ABC system | H2O [cytosol] + ATP [cytosol] + Cd2+ [cytosol] -> ADP [cytosol] + Phosphate [cytosol] + H+ [cytosol] + Cd2+ [extracellular] | several | 3.6.3.3, 3.6.3.46, 3.A.3.-.- | (peg.1069) or (peg.1408) or (peg.1891) | -
GTP 7,8-8,9-dihydrolase | H2O + GTP -> Formate + H+ + 7,8-Dihydroneopterin 3'-triphosphate | cytosol | 3.5.4.16 | peg.613 | -
2-Amino-4-hydroxy-6-(erythro-1,2,3-trihydroxypropyl) | 3 H2O + 7,8-Dihydroneopterin 3'-triphosphate -> 3 Phosphate + 3 H+ + Dihydroneopterin | cytosol | 3.1.3.1 | GAP FILLING | -
Phosphoenolpyruvate:UDP-N-acetyl-D-glucosamine | UDP-N-acetylglucosamine + Phosphoenolpyruvate <-> Phosphate + H+ + UDP-N-acetylglucosamine enolpyruvate | cytosol | 2.5.1.7 | peg.1938 | -
UDP-N-acetylmuramate:NADP+ oxidoreductase | NADPH + H+ + UDP-N-acetylglucosamine enolpyruvate -> NADP + UDP-MurNAc | cytosol | 1.1.1.158 | peg.853 | -
Dipeptide transport via ABC system (ala-gln) | H2O [cytosol] + ATP [cytosol] + Ala-Gln [extracellular] -> ADP [cytosol] + Phosphate [cytosol] + H+ [cytosol] + Ala-Gln [cytosol] | several | 3.6.3.23, 3.A.1.5.- | peg.863 | -
D-AlanineD-Alanine ligase (ADP-forming) | ATP + 2 D-Alanine -> ADP + Phosphate + H+ + Ala-Ala | cytosol | 6.3.2.4 | peg.914 | -
UDP-N-acetylmuramoyl-L-alanyl-D-glutamyl-meso-2,6- | ATP + Ala-Ala + UDP-N-acetylmuramoyl-L-alanyl-D-gamma-glutamyl-meso-2-6-diaminopimelate -> ADP + Phosphate + H+ + UDP-N-acetylmuramoyl-L-alanyl-D-glutamyl-6-carboxy-L-lysyl-D-alanyl- D-alanine | cytosol | 6.3.2.10 | INITIAL GAP FILLING | -
dihydoorotic acid dehydrogenase (quinone8) | S-Dihydroorotate + Ubiquinone-8 -> Orotate + Ubiquinol-8 | cytosol | 1.3.3.1 | peg.1289 | -
ATP phosphohydrolase (protein-secreting) | H2O + ATP -> ADP + Phosphate + H+ | cytosol | 3.6.1.3 | none (spontaneous) | -
2-Oxo-4-methyl-3-carboxypentanoate decarboxylation | H+ + 2-isopropyl-3-oxosuccinate -> CO2 + 4MOP | cytosol | - | none (spontaneous) | -
rxn04132 | H2O + 5-Hydroxyisourate -> CO2 + (R)-Allantoin | cytosol | - | none (spontaneous) | -
rxn04133 | H2O + 5-Hydroxyisourate -> CO2 + (S)(+)-Allantoin_C4H6N4O3 | cytosol | - | none (spontaneous) | -
H2Ot5 | H2O [cytosol] -> H2O [extracellular] | several | - | none (spontaneous) | -
CO2 transport via diffusion | CO2 [extracellular] <-> CO2 [cytosol] | several | - | none (spontaneous) | -
O2 transport via diffusion | O2 [extracellular] <-> O2 [cytosol] | several | - | none (spontaneous) | -
L-glutamate 5-semialdehyde dehydratase (spontaneous) | L-Glutamate5-semialdehyde -> H2O + H+ + 1-Pyrroline-5-carboxylate | cytosol | - | none (spontaneous) | -
rxn05116 | H+ + 2-Amino-3-oxo-4-phosphonooxybutyrate -> CO2 + 3-Amino-2-oxopropyl phosphate | cytosol | - | none (spontaneous) | -
rxn03012 | L-2-Amino-6-oxopimelate -> H2O + H+ + tetrahydrodipicolinate | cytosol | 3.5.99.- | none (spontaneous) | -
rxn00574 | 2 H+ + Nitrate -> H2O + Nitrite | cytosol | - | none (spontaneous) | -
L-2-amino-3-oxobutanoate decarboxylation (spontaneous) | H+ + L-2-Amino-acetoacetate -> CO2 + Aminoacetone | cytosol | - | none (spontaneous) | -
rxn04457 | H+ + 5-Hydroxy-2-oxo-4-ureido-2,5-dihydro-1H-imidazole-5-carboxylate -> CO2 + (R)-Allantoin | cytosol | - | none (spontaneous) | -
rxn04456 | H+ + 5-Hydroxy-2-oxo-4-ureido-2,5-dihydro-1H-imidazole-5-carboxylate -> CO2 + (S)(+)-Allantoin_C4H6N4O3 | cytosol | 4.1.1.- | none (spontaneous) | -
2-Aminoadipate 6-semialdehyde | 2-Aminoadipate 6-semialdehyde -> H2O + H+ + delta1-Piperideine-6-L-carboxylate | cytosol | 1.4.1.18 | none (spontaneous) | -
6-Amino-2-oxohexanoate cyclation | 2-Oxo-6-aminocaproate -> H2O + H+ + delta1-Piperideine-2-carboxylate | cytosol | - | none (spontaneous) | -
Urea transport via facilitate diffusion | Urea [extracellular] <-> Urea [cytosol] | several | - | none (spontaneous) | -
sulfate transport in via proton symport | Sulfate [extracellular] + H+ [extracellular] <-> Sulfate [cytosol] + H+ [cytosol] | several | 2.A.53.-.- | UNIVERSAL | -
chlorideion transport out via diffusion | Cl- [extracellular] <-> Cl- [cytosol] | several | - | UNIVERSAL | -
magnesium transport via ABC system | H2O [cytosol] + ATP [cytosol] + Mg [extracellular] -> ADP [cytosol] + Phosphate [cytosol] + H+ [cytosol] + Mg [cytosol] | several | 3.6.3.2, 7.2.2.m | UNIVERSAL | -
Fe3+-ABC transport | H2O [cytosol] + ATP [cytosol] + fe3 [extracellular] -> ADP [cytosol] + Phosphate [cytosol] + H+ [cytosol] + fe3 [cytosol] | several | 3.6.3.30, 7.2.2.e | UNIVERSAL | -
UDP-2,3-bis(3-hydroxytetradecanoyl)glucosamine diphosphatase | H2O + UDP-2,3-bis(3-hydroxytetradecanoyl)glucosamine -> UMP + Lipid X | cytosol | 3.6.1.- | INITIAL GAP FILLING | -
Octaprenyl-hydroxybenzoate decarboxylase | H+ + 3-Octaprenyl-4-hydroxybenzoate -> CO2 + 2-Octaprenylphenol | cytosol | 4.1.1.- | INITIAL GAP FILLING | -
sedoheptulose 7-phosphate isomerase | Sedoheptulose7-phosphate <-> D-Glycero-D-manno-heptose7-phosphate | cytosol | 5.-.-.- | INITIAL GAP FILLING | -
dTDP-6-deoxy-L-mannose:NADP+ 4-oxidoreductase | NADP + dTDP-rhamnose <-> NADPH + H+ + dTDP-4-oxo-L-rhamnose | cytosol | 1.1.1.133 | INITIAL GAP FILLING | -
Endotoxin Synthesis (myristoyl transferase) | Lauroyl-KDO2-lipid IV(A) + Myristoyl-ACP -> kdo2-lipid a + ACP | cytosol | 2.3.1.- | INITIAL GAP FILLING | -
heptosyltransferase I (LPS core synthesis) | kdo2-lipid a + ADP-L-glycero-D-manno-heptose <-> ADP + heptosyl-kdo2-lipidA | cytosol | 2.4.1.- | peg.1873 | -
heptosyltransferase II (LPS core synthesis) | ADP-L-glycero-D-manno-heptose + heptosyl-kdo2-lipidA <-> ADP + heptosyl-heptosyl-kdo2-lipidA | cytosol | 2.4.1.- | INITIAL GAP FILLING | -
LPS heptose kinase I (LPS core synthesis) | ATP + heptosyl-heptosyl-kdo2-lipidA <-> ADP + phospho-heptosyl-heptosyl-kdo2-lipidA | cytosol | 2.7.-.- | INITIAL GAP FILLING | -
heptosyltransferase III (LPS core synthesis) | ADP-L-glycero-D-manno-heptose + phospho-heptosyl-heptosyl-kdo2-lipidA <-> ADP + heptosyl-phospho-heptosyl-heptosyl-kdo2-lipidA | cytosol | 2.4.1.- | INITIAL GAP FILLING | -
LPS heptose kinase II (LPS core synthesis) | ATP + heptosyl-phospho-heptosyl-heptosyl-kdo2-lipidA <-> ADP + phospho-heptosyl-phospho-heptosyl-heptosyl-kdo2-lipidA | cytosol | - | INITIAL GAP FILLING | -
3-deoxy-D-manno-octulosonic acid transferase III (LPS core biosynthesis) | CMP-KDO + phospho-heptosyl-phospho-heptosyl-heptosyl-kdo2-lipidA <-> CMP + kdo-phospho-heptosyl-phospho-heptosyl-heptosyl-kdo2-lipidA | cytosol | - | INITIAL GAP FILLING | -
Acetyl-CoA:acetyl-CoA C-acetyltransferase | 2 Acetyl-CoA <-> CoA + Acetoacetyl-CoA | cytosol | 2.3.1.9 | GAP FILLING | -
meso-2,6-Diaminoheptanedioate carboxy-lyase | H+ + meso-2,6-Diaminopimelate -> CO2 + L-Lysine | cytosol | 4.1.1.20 | GAP FILLING | -
chorismate pyruvate-lyase (4-hydroxybenzoate-forming) | Chorismate -> Pyruvate + 4-Hydroxybenzoate | cytosol | 4.1.3.40 | GAP FILLING | -
glycolaldehyde:NAD+ oxidoreductase | H2O + NAD + Glycolaldehyde <-> NADH + 2 H+ + Glycolate | cytosol | 1.2.1.21 | GAP FILLING | -
D-Arabinose-5-phosphate ketol-isomerase | D-Arabinose5-phosphate <-> D-Ribulose5-phosphate | cytosol | 5.3.1.13 | GAP FILLING | -
Sedoheptulose-7-phosphate:D-glyceraldehyde-3-phosphate | Glyceraldehyde3-phosphate + Sedoheptulose7-phosphate <-> D-fructose-6-phosphate + D-Erythrose4-phosphate | cytosol | 2.2.1.2 | GAP FILLING | -
L-Aspartate-4-semialdehyde:NADP+ oxidoreductase (phosphorylating) | NADPH + 4-Phospho-L-aspartate -> NADP + Phosphate + L-Aspartate4-semialdehyde | cytosol | 1.2.1.11 | GAP FILLING | -
ATP:(R)-5-phosphomevalonate phosphotransferase | ATP + 5-phosphomevalonate <-> ADP + 5-diphosphomevalonate | cytosol | 2.7.4.2 | GAP FILLING | -
2-Dehydro-3-deoxy-D-octonate-8-phosphate | H2O + Phosphoenolpyruvate + D-Arabinose5-phosphate -> Phosphate + H+ + 3-Deoxy-D-manno-octulosonate8-phosphate | cytosol | 2.5.1.55 | GAP FILLING | -
pyrimidine phosphatase | H2O + 5-Amino-6--5-phosphoribitylaminouracil -> Phosphate + H+ + 4--1-D-Ribitylamino-5-aminouracil | cytosol | 3.1.3.- | GAP FILLING | -
Heme-ABC transport | H2O [cytosol] + ATP [cytosol] + Heme [extracellular] -> ADP [cytosol] + Phosphate [cytosol] + Heme [cytosol] + H+ [cytosol] | several | - | GAP FILLING | -
Cobalt-ABC transport | H2O [cytosol] + ATP [cytosol] + Co2+ [extracellular] -> ADP [cytosol] + Phosphate [cytosol] + H+ [cytosol] + Co2+ [cytosol] | several | - | GAP FILLING | -
Spermidine-ABC transport | H2O [cytosol] + ATP [cytosol] + Spermidine [extracellular] -> ADP [cytosol] + Phosphate [cytosol] + H+ [cytosol] + Spermidine [cytosol] | several | 3.6.3.31 | GAP FILLING | -
Thiamine transport in via proton symport | H+ [extracellular] + Thiamin [extracellular] -> H+ [cytosol] + Thiamin [cytosol] | several | - | GAP FILLING | -
ATP:thiamine phosphotransferase | ATP + Thiamin <-> ADP + Thiamine phosphate | cytosol | 2.7.1.89 | GAP FILLING | -
Ca ATPase | H2O [cytosol] + ATP [cytosol] + 2 Ca2+ [cytosol] <-> ADP [cytosol] + Phosphate [cytosol] + 2 Ca2+ [extracellular] + H+ [extracellular] | several | - | GAP FILLING | -
ATP:pantothenate 4'-phosphotransferase | ATP + PAN <-> ADP + 4-phosphopantothenate | cytosol | 2.7.1.33 | GAP FILLING | -
cpd00155 phosphorylase | Phosphate + H+ + Glycogen <-> Glucose-1-phosphate + glycogen(n-1) | cytosol | 2.4.1.1 | peg.180 | -
alpha-D-Glucose 1-phosphate 1,6-phosphomutase | Glucose-1-phosphate <-> D-glucose-6-phosphate | cytosol | 5.4.2.2 | GAP FILLING | -
alpha-D-Glucose 6-phosphate ketol-isomerase | D-glucose-6-phosphate <-> beta-D-Glucose 6-phosphate | cytosol | 5.1.3.15 | peg.891 | -
dTTP:alpha-D-glucose-1-phosphate thymidylyltransferase | Glucose-1-phosphate + TTP <-> PPi + dTDPglucose | cytosol | 2.7.7.24 | GAP FILLING | -
dTDPglucose 4,6-hydro-lyase | dTDPglucose -> H2O + dTDP-4-oxo-6-deoxy-D-glucose | cytosol | 4.2.1.46 | INITIAL GAP FILLING | -
glycogen synthase (ADPGlc) | ADPglucose + glycogen(n-1) <-> ADP + Glycogen | cytosol | 2.4.1.21 | peg.179 | -
ZN2t4 | Zn2+ [cytosol] + H+ [extracellular] + K+ [extracellular] <-> Zn2+ [extracellular] + H+ [cytosol] + K+ [cytosol] | several | - | (peg.1595) or (peg.1967) | -
Zinc-ABC transport | H2O [cytosol] + ATP [cytosol] + Zn2+ [extracellular] -> ADP [cytosol] + Phosphate [cytosol] + Zn2+ [cytosol] + H+ [cytosol] | several | 3.A.1.15.-, 7.2.2.s | peg.922 and peg.923 and peg.924 | -
Copper transport via ABC system | H2O [cytosol] + ATP [cytosol] + Cu2+ [extracellular] -> ADP [cytosol] + Phosphate [cytosol] + Cu2+ [cytosol] + H+ [cytosol] | several | - | (peg.1069) or (peg.1279) or (peg.1408) or (peg.1891) | -
Copper export via ATPase | H2O [cytosol] + ATP [cytosol] + Cu2+ [cytosol] -> ADP [cytosol] + Phosphate [cytosol] + Cu2+ [extracellular] + H+ [cytosol] | several | 3.6.3.-, 3.6.3.4, 3.A.3.-.- | (peg.1069) or (peg.1279) or (peg.1408) or (peg.1891) | -